OptFlux repository model iAF692: TCA cycle
Organism: an organism that the file does not name
1 reaction.
The model file names no subsystems; reactions are grouped by the subsystem or pathway that their identifiers have in BiGG, VMH, KEGG or MetaCyc, so a group may be only a fragment of its pathway.

1. pyruvate carboxylase (PC), EC 6.4.1.1
   ATP + Bicarbonate + Pyruvate => ADP + H+ + Oxaloacetate + Phosphate  (cytosol)